Cardiolipin Biosynthesis CL(16:0/19:0/19:0/i-22:0) (SMP0281152)

Organism: Mus musculus
Category: Metabolite Pathway / Metabolic

Summary
Cardiolipin (CL) is an important component of the inner mitochondrial membrane where it constitutes about 20% of the total lipid composition. It is essential for the optimal function of numerous enzymes that are involved in mitochondrial energy metabolism (Wikipedia). Cardiolipin biosynthesis occurs mainly in the mitochondria, but there also exists an alternative synthesis route for CDP-diacylglycerol that takes place in the endoplasmic reticulum. This second route may supplement this pathway. All membrane-localized enzymes are coloured dark green in the image. First, dihydroxyacetone phosphate (or glycerone phosphate) from glycolysis is used by the cytosolic enzyme glycerol-3-phosphate dehydrogenase [NAD(+)] to synthesize sn-glycerol 3-phosphate. Second, the mitochondrial outer membrane enzyme glycerol-3-phosphate acyltransferase esterifies an acyl-group to the sn-1 position of sn-glycerol 3-phosphate to form 1-acyl-sn-glycerol 3-phosphate (lysophosphatidic acid or LPA). Third, the enzyme 1-acyl-sn-glycerol-3-phosphate acyltransferase converts LPA into phosphatidic acid (PA or 1,2-diacyl-sn-glycerol 3-phosphate) by esterifying an acyl-group to the sn-2 position of the glycerol backbone. PA is then transferred to the inner mitochondrial membrane to continue cardiolipin synthesis. Fourth, magnesium-dependent phosphatidate cytidylyltransferase catalyzes the conversion of PA into CDP-diacylglycerol. Fifth, CDP-diacylglycerol--glycerol-3-phosphate 3-phosphatidyltransferase synthesizes phosphatidylglycerophosphate (PGP). Sixth, phosphatidylglycerophosphatase and protein-tyrosine phosphatase dephosphorylates PGP to form phosphatidylglycerol (PG). Last, cardiolipin synthase catalyzes the synthesis of cardiolipin by transferring a phosphatidyl group from a second CDP-diacylglycerol to PG. It requires a divalent metal cation cofactor.

Proteins
Glycerol-3-phosphate dehydrogenase [NAD(+)], cytoplasmic (Gpd1, P13707); Glycerol-3-phosphate dehydrogenase [NAD(+)], cytoplasmic (Gpd1, Q5DTS5); 1-Acyl-sn-glycerol-3-phosphate acyltransferase epsilon (Agpat5, Q9D1E8); 1-acyl-sn-glycerol-3-phosphate acyltransferase epsilon (Agpat5, Q8CGN6); Phosphatidate cytidylyltransferase 2 (Cds2, Q99L43); Phosphatidate cytidylyltransferase 2 (Cds2, Q6NSU1); CDP-diacylglycerol--glycerol-3-phosphate 3-phosphatidyltransferase, mitochondrial (Pgs1, Q8BHF7); CDP-diacylglycerol--glycerol-3-phosphate 3-phosphatidyltransferase, mitochondrial (Pgs1, Q8R4R7); Phosphatidylglycerophosphatase and protein-tyrosine phosphatase 1 (Ptpmt1, Q66GT5); Phosphatidylglycerophosphatase and protein-tyrosine phosphatase 1 (Ptpmt1, Q9D622); Glycerol-3-phosphate acyltransferase

Genes in the diagram
Gpam

Metabolites
Coenzyme A; Cytidine monophosphate; Cytidine triphosphate; Dihydroxyacetone phosphate; Glycerol 3-phosphate; Hydrogen Ion; LysoPA(16:0/0:0); NAD; NADH; Nonadecanoyl-CoA; PG(16:0/16:0); PGP(16:0/19:0); Phosphate; Pyrophosphate; Water

Reactions among these elements
1. Dihydroxyacetone phosphate + NADH => Glycerol 3-phosphate + NAD; catalysed by Glycerol-3-phosphate dehydrogenase [NAD(+)], cytoplasmic (Gpd1)

References
PMID 3027100, PMID 3755721, PMID 3015943, PMID 1721057, PMID 16682971, PMID 16141072